One subsystem of AGORA2 Helicobacter pylori Hp P 13b, a genome-scale metabolic model of Helicobacter pylori Hp P 13b, version 2.01: 10 reactions and 1 gene.
Reactions are grouped by the subsystem they have in other AGORA2 strains.

1. Cobinamide adenyltransferase, EC 2.5.1.17
   ATP + Cobinamide + H+ <-> Adenosyl cobinamide + triphosphate(5-)  (cytoplasm)

2. Adenosyl cobinamide kinase, EC 2.7.1.156
   Adenosyl cobinamide + ATP -> Adenosyl cobinamide phosphate + ADP + H+  (cytoplasm)

3. Adenosyl cobinamide phosphate guanyltransferase, EC 2.7.1.156
   Adenosyl cobinamide phosphate + GTP + H+ -> Adenosine-GDP-cobinamide + Diphosphate  (cytoplasm)

4. Adenosylcobalamin 5-phosphate synthase, EC 3.1.3.73
   Adenosine-GDP-cobinamide + N1-(alpha-D-ribosyl)-5,6-dimethylbenzimidazole -> Adenosylcobalamin + GMP + H+  (cytoplasm)

5. Oxygen Independent coproporphyrinogen-III oxidase, EC 1.3.99.22
   2 S-Adenosyl-L-methionine + Coproporphyrinogen III -> 2 CO2 + 2 5-Deoxyadenosine + 2 L-methionine + Protoporphyrinogen IX  (cytoplasm)
   Genes: AYS36_RS04390

6. protoporphyrinogen oxidase (anaerobic), EC 1.3.3.4
   3 Fumarate + Protoporphyrinogen IX -> Protoporphyrin + 3 Succinate  (cytoplasm)

7. alpha-ribazole 5-phosphate phosphatase, EC 3.1.3.-
   N1-(5-Phospho-alpha-D-ribosyl)-5,6-dimethylbenzimidazole + H2O -> phosphate + N1-(alpha-D-ribosyl)-5,6-dimethylbenzimidazole  (cytoplasm)

8. uroporphyrinogen methyltransferase, EC 2.1.1.107
   2 S-Adenosyl-L-methionine + Uroporphyrinogen III -> 2 S-Adenosyl-L-homocysteine + dihydrosirohydrochlorin + H+  (cytoplasm)

9. sirohydrochlorin dehydrogenase (NAD), EC 1.3.1.76, 2.1.1.107
   dihydrosirohydrochlorin + NAD+ -> H+ + NADH + sirohydrochlorin  (cytoplasm)

10. sirohydrochlorin ferrochelatase, EC 2.1.1.107, 1.3.1.76, 4.99.1.4
   Fe2+ + sirohydrochlorin -> 3 H+ + Siroheme  (cytoplasm)

Subsystem: Vitamin B12 metabolism